Branched Chain Amino Acid Biosynthesis in an organism or community that the file does not name
Subsystem of 2016_01_11_model (marichards/methanococcus), a genome-scale metabolic model of an organism or community that the file does not name. It holds 8 reactions and 6 genes.

- 2-Oxoglutarate + L-Leucine <-> L-Glutamate + 4MOP in the cytosol. L-Leucine:2-oxoglutarate aminotransferase (EC 2.6.1.42, 2.6.1.6, 2.6.1.67), encoded by mmp0132.
- 2,3-Dihydroxy-isovalerate -> H2O + 3-Methyl-2-oxobutanoate in the cytosol. 2,3-Dihydroxy-3-methylbutanoate hydro-lyase (EC 4.2.1.9), encoded by mmp0318.
- Acetyl-CoA + H2O + 3-Methyl-2-oxobutanoate -> H+ + CoA + 2-Isopropylmalate in the cytosol. 3-Carboxy-3-hydroxy-4-methylpentanoate 3-methyl-2-oxobutanoate-lyase (EC 2.3.3.13, 4.1.3.12), encoded by mmp1063.
- 2-Isopropylmalate <-> H2O + 2-Isopropylmaleate in the cytosol. 2-Isopropylmalate hydro-lyase (EC 4.2.1.33), encoded by mmp0136 or mmp1149.
- 3-Isopropylmalate <-> H2O + 2-Isopropylmaleate in the cytosol. 3-Isopropylmalate hydro-lyase (EC 4.2.1.33), encoded by mmp1149 and mmp0136.
- 2,3-Dihydroxy-3-methylvalerate -> H2O + 3MOP in the cytosol. (R)-2,3-Dihydroxy-3-methylpentanoate hydro-lyase (EC 4.2.1.9), encoded by mmp0318.
- NAD + 3-Isopropylmalate <-> H+ + NADH + 2-isopropyl-3-oxosuccinate in the cytosol. 3-Isopropylmalate:NAD+ oxidoreductase (EC 1.1.1.85), encoded by mmp0539.
- L-Threonine -> NH3 + 2-Oxobutyrate in the cytosol. L-threonine ammonia-lyase (EC 4.3.1.19), no gene assigned.

Genes: mmp1063, mmp0132, mmp0318, mmp0539, mmp0136, mmp1149